GCA_001314995.1 (dienerlab/2026_strain_course): inosine-5'-phosphate biosynthesis I
Organism: an organism or community that the file does not name
5 reactions and 3 genes.

1. N6-(1,2-dicarboxyethyl)AMP AMP-lyase (fumarate-forming) (rxn00800_c0), EC 4.3.2.2
   Adenylosuccinate ⇌ AMP + Fumarate  (cytosol)
   Genes: CP012938_1_3913
   KEGG R01083; MetaNetX MNXR95493

2. 1-(5'-Phosphoribosyl)-5-amino-4-(N-succinocarboxamide)-imidazole AMP-lyase (rxn03136_c0), EC 4.3.2.2
   SAICAR ⇌ H+ + Fumarate + AICAR  (cytosol)
   Genes: CP012938_1_3913
   MetaNetX MNXR95494

3. 10-Formyltetrahydrofolate:5'-phosphoribosyl-5-amino-4-imidazolecarboxamide formyltransferase (rxn03137_c0), EC 2.1.2.3
   10-Formyltetrahydrofolate + AICAR ⇌ Tetrahydrofolate + FAICAR  (cytosol)
   Genes: CP012938_1_3872
   KEGG R04560; MetaNetX MNXR95639

4. IMP 1,2-hydrolase (decyclizing) (rxn00832_c0), EC 3.5.4.10
   H2O + IMP ⇌ FAICAR  (cytosol)
   Genes: CP012938_1_3872
   KEGG R01127; MetaNetX MNXR100783

5. 1-(5-Phosphoribosyl)-5-amino-4-carboxyimidazole:L-aspartate ligase (ADP-forming) (rxn03147_c0), EC 6.3.2.6
   ATP + L-Aspartate + 5'-Phosphoribosyl-4-carboxy-5-aminoimidazole → H+ + ADP + Phosphate + SAICAR  (cytosol)
   Genes: CP012938_1_4427
   MetaNetX MNXR103158